Cardiolipin Biosynthesis CL(11:0/14:0/i-24:0/25:0) (PW186000)

Organism: Homo sapiens
Category: Metabolic

Description
Cardiolipin (CL) is an important component of the inner mitochondrial membrane where it constitutes about 20% of the total lipid composition. It is essential for the optimal function of numerous enzymes that are involved in mitochondrial energy metabolism (Wikipedia). Cardiolipin biosynthesis occurs mainly in the mitochondria, but there also exists an alternative synthesis route for CDP-diacylglycerol that takes place in the endoplasmic reticulum. This second route may supplement this pathway. All membrane-localized enzymes are coloured dark green in the image. First, dihydroxyacetone phosphate (or glycerone phosphate) from glycolysis is used by the cytosolic enzyme glycerol-3-phosphate dehydrogenase [NAD(+)] to synthesize sn-glycerol 3-phosphate. Second, the mitochondrial outer membrane enzyme glycerol-3-phosphate acyltransferase esterifies an acyl-group to the sn-1 position of sn-glycerol 3-phosphate to form 1-acyl-sn-glycerol 3-phosphate (lysophosphatidic acid or LPA). Third, the enzyme 1-acyl-sn-glycerol-3-phosphate acyltransferase converts LPA into phosphatidic acid (PA or 1,2-diacyl-sn-glycerol 3-phosphate) by esterifying an acyl-group to the sn-2 position of the glycerol backbone. PA is then transferred to the inner mitochondrial membrane to continue cardiolipin synthesis. Fourth, magnesium-dependent phosphatidate cytidylyltransferase catalyzes the conversion of PA into CDP-diacylglycerol. Fifth, CDP-diacylglycerol--glycerol-3-phosphate 3-phosphatidyltransferase synthesizes phosphatidylglycerophosphate (PGP). Sixth, phosphatidylglycerophosphatase and protein-tyrosine phosphatase dephosphorylates PGP to form phosphatidylglycerol (PG). Last, cardiolipin synthase catalyzes the synthesis of cardiolipin by transferring a phosphatidyl group from a second CDP-diacylglycerol to PG. It requires a divalent metal cation cofactor.

References
PMID 16678169, PMID 21173190, PMID 22409430, PMID 18238778